SRR9275062.asm1 (Gibbons-Lab/2021_microbiome_course_data): Citric Acid Cycle
Organism: an organism or community that the file does not name
15 reactions and 15 genes.
The model file names no subsystems; reactions are grouped by the subsystem or pathway that their identifiers have in BiGG, VMH, KEGG or MetaCyc, so a group may be only a fragment of its pathway.

reaction | equation | compartment | EC | gene rule | PMID
FRD | FADH2 + Fumarate => FAD + Succinate | cytosol | 1.3.5.1 | k141_104_232 | -
Succinyl-CoA synthetase (ADP-forming) | ATP + CoA + Succinate <=> ADP + Phosphate + Succinyl-CoA | cytosol | 6.2.1.5 | k141_104_279 | -
Fumarate reductase | Fumarate + Menaquinol 8 => Menaquinone 8 + Succinate | cytosol | - | k141_104_232 | -
Fumarate reductase | 2-Demethylmenaquinol 8 + Fumarate => 2-Demethylmenaquinone 8 + Succinate | cytosol | 1.3.99.1 | k141_104_232 | -
Fumarase | Fumarate + H2O <=> L-Malate | cytosol | 4.2.1.2 | k141_126_11 or k141_70_36 | -
Malate dehydrogenase | L-Malate + NAD+ <=> H+ + NADH + Oxaloacetate | cytosol | 1.1.1.299, 1.1.1.37 | k141_132_30 | -
Citrate synthase | Acetyl-CoA + H2O + Oxaloacetate => Citrate + CoA + H+ | cytosol | 2.3.3.1, 2.3.3.16, 2.3.3.3 | k141_126_111 | -
Aconitate hydratase | Citrate <=> Isocitrate | cytosol | 4.2.1.3 | k141_126_109 or (k141_136_4 and k141_136_5) | -
Aconitase (half-reaction B, Isocitrate hydro-lyase) | Cis-Aconitate + H2O <=> Isocitrate | cytosol | 4.2.1.3 | k141_126_109 | -
Isocitrate dehydrogenase (NADP) | Isocitrate + NADP+ <=> 2-Oxoglutarate + CO2 + NADPH | cytosol | 1.1.1.42 | k141_126_110 | -
2-Oxogluterate dehydrogenase | 2-Oxoglutarate + CoA + NAD+ => CO2 + NADH + Succinyl-CoA | cytosol | 1.2.1.52, 1.2.4.2, 1.8.1.4, 2.3.1.61 | k141_104_227 | -
MNXR84838 | 2-Oxoglutarate + CoA + 2 Oxidized ferredoxin => CO2 + 2 Reduced ferredoxin + H+ + Succinyl-CoA | cytosol | - | k141_104_100 and k141_104_101 | -
2 oxoglutarate decarboxylase | 2-Oxoglutarate + H+ => CO2 + Succinic semialdehyde | cytosol | 4.1.1.71 | k141_86_160 | -
Aconitase (half-reaction A, Citrate hydro-lyase) | Citrate <=> Cis-Aconitate + H2O | cytosol | 4.2.1.3 | k141_126_109 | -
Succinate dehydrogenase | FADH2 + Fumarate => FAD + Succinate | cytosol | 1.3.5.1 | k141_104_232 or k141_49_57 | -

Genes: k141_126_109, k141_136_4, k141_136_5, k141_104_227, k141_126_111, k141_104_232, k141_126_11, k141_70_36, k141_126_110, k141_104_100, k141_104_101, k141_132_30, k141_86_160, k141_49_57, k141_104_279